DNA replication - Bradyrhizobium sp. ORS 278
KEGG pathway bra03030
Organism: Bradyrhizobium sp. ORS 278 (Prokaryotes > Bacteria > Alphaproteobacteria > Bradyrhizobium)
Projected from a reference pathway through KEGG orthologs, so not all of it need apply to this organism.
Class: Genetic Information Processing > Replication and repair

## Genes
  dnaQ (BRADO0202): DNA polymerase III: epsilon subunit, 3-5 exonucleolytic proofreading function [K02342; EC 2.7.7.7]
  dnaE (BRADO4145): DNA polymerase III, alpha subunit [K02337; EC 2.7.7.7]
  BRADO0763: Putative DNA polymerase III (gamma and tau subunits) [K02343; EC 2.7.7.7]
  BRADO3828: putative DNA polymerase III, delta prime subunit [K02341; EC 2.7.7.7]
  conserved hypothetical protein (BRADO0191): putative DNA polymerase III, delta subunit [K02340; EC 2.7.7.7]
  BRADO3329: putative DNA polymerase III, chi subunit, HolC [K02339; EC 2.7.7.7]
  dnaN (BRADO0002): DNA polymerase III, beta-subunit [K02338; EC 2.7.7.7]
  BRADO3302: putative replicative DNA helicase, dnaB [K02314; EC 5.6.2.3]
  dnaG (BRADO1353): DNA primase [K02316; EC 2.7.7.101]
  ssb (BRADO4002): Single-stranded DNA-binding protein controls activity of RecBCD nuclease [K03111]
  rnhA (BRADO6586): Ribonuclease H (RNase H) [K03469; EC 3.1.26.4]
  rnhB (BRADO2017): Ribonuclease HII [K03470; EC 3.1.26.4]
  polA (BRADO0752): DNA polymerase I (POL I) [K02335; EC 2.7.7.7]
  ligA (BRADO5649): DNA ligase (Polydeoxyribonucleotide synthase [NAD+]) [K01972; EC 6.5.1.2]
